iKS1119 (Aruldoss-Immanuel/Community_model): genome-scale metabolic model of Bacteroides thetaiotaomicron VPI-5482
File iKS1119.xml in the GitHub repository Aruldoss-Immanuel/Community_model.

The model has 1777 reactions, 1381 metabolites and 1118 genes. Metabolites by compartment: cytosol 1081, extracellular space 300.
The model file names no subsystems; reactions are grouped by the subsystem or pathway that their identifiers have in BiGG, VMH, KEGG or MetaCyc, so a group may be only a fragment of its pathway.

Subsystems (reactions, genes):
- Exchange and demand reactions: 274, 0
- Reactions with no subsystem: 139, 293
- Cofactor and Prosthetic Group Biosynthesis: 112, 111
- Glycerophospholipid metabolism: 110, 25
- Transport: 94, 83
- Fatty acid synthesis: 85, 12
- Alternate Carbon Metabolism: 81, 114
- Nucleotide Salvage Pathway: 78, 35
- Cell Envelope Biosynthesis: 78, 53
- Transport, extracellular: 73, 38
- Arginine and proline metabolism: 32, 37
- Purine and Pyrimidine Biosynthesis: 27, 29
- Tyrosine, Tryptophan, and Phenylalanine Metabolism: 21, 22
- Valine, leucine, and isoleucine metabolism: 21, 11
- tRNA charging: 20, 21
- Folate Metabolism: 19, 19
- Glycolysis / Gluconeogenesis: 19, 35
- Histidine metabolism: 18, 16
- Threonine and Lysine Metabolism: 17, 16
- Starch and sucrose metabolism: 16, 42
- Pentose phosphate pathway: 16, 22
- O-glycan degradation: 15, 44
- Plant polysaccharide degradation: 15, 88
- Citric Acid Cycle: 14, 16
- Peptide metabolism: 14, 10
- Oxidative Phosphorylation: 13, 20
- Pyruvate metabolism: 12, 17
- Lipopolysaccharide Biosynthesis / Recycling: 11, 10
- Alanine and Aspartate Metabolism: 11, 18
- Aminosugar metabolism: 11, 15
- Biotin metabolism: 11, 10
- Methionine Metabolism: 11, 13
- Cysteine Metabolism: 10, 18
- Glycine and Serine Metabolism: 10, 9
- Fructose and mannose metabolism: 9, 17
- Chondroitin sulfate degradation: 9, 17
- Terpenoid backbone biosynthesis: 8, 5
- Nucleotide interconversion: 8, 7
- Glutamate metabolism: 7, 11
- Transport, Outer Membrane: 7, 2
- Amino Acid Metabolism: 6, 5
- Galactose metabolism: 6, 13
- NAD Metabolism: 5, 6
- Membrane Lipid Metabolism: 5, 9
- Exchange/demand reaction: 5, 0
- Glyoxylate and dicarboxylate metabolism: 4, 4
- Butanoate metabolism: 4, 6
- Anaplerotic Reactions: 4, 4
- Methylglyoxal Metabolism: 4, 4
- Methionine and cysteine metabolism: 4, 5
- Folate biosynthesis: 4, 5
- Fatty acid activation: 4, 5
- Glycine, serine, alanine, and threonine metabolism: 4, 4
- Inositol phosphate metabolism: 4, 2
- Purine metabolism: 4, 3
- Pyrimidine metabolism: 4, 4
- Propanoate metabolism: 3, 6
- Murein Recycling: 3, 4
- Pentose and glucuronate interconversions: 3, 7
- Peptidoglycan Metabolism: 3, 6
- Glyoxylate Metabolism: 3, 5
- Glycine, serine and threonine metabolism: 3, 2
- Central Metabolism: 3, 6
- Hyaluronan metabolism: 3, 17
- Nucleotides and nucleic acids: 3, 2
- Starch metabolism: 3, 8
- Phenylalanine, tyrosine and tryptophan biosynthesis: 3, 4
- ROS Detoxification: 3, 3
- TCA cycle: 3, 8
- Thiamine metabolism: 3, 3
- Phenylalanine metabolism: 3, 4
- Valine, leucine and isoleucine degradation: 3, 3
- Vitamin B6 metabolism: 3, 2
- Glutathione metabolism: 2, 2
- Porphyrin and chlorophyll metabolism: 2, 6
- Murein Biosynthesis: 2, 1
- Amino acids and related molecules: 2, 2
- Aminosugars metabolism: 2, 3
- Respiration: 2, 13
- Redox Metabolism: 2, 4
- Coenzymes and prosthetic groups: 2, 4
- Ubiquinone Biosynthesis: 2, 2
- Riboflavin metabolism: 2, 2
- Lysine metabolism: 2, 1
- LPS Biosynthesis: 2, 2
- Vitamin B2 metabolism: 2, 7
- Nucleotide Metabolism: 2, 2
- Biomass and maintenance functions: 2, 1
- Purine synthesis: 2, 3
- Channel-type facilitator: 2, 4
- Sphingolipid metabolism: 2, 1
- ATP-driven transport: 2, 1
- Tryptophan metabolism: 2, 3
- Glycerolipid Synthesis: 2, 5
- Gluconeogenesis: 2, 1
- Other function: 1, 1
- Nitrogen metabolism: 1, 1
- Fatty Acid Metabolism: 1, 5
- Fatty acid biosynthesis: 1, 5
- Inorganic Ion Transport and Metabolism: 1, 1
- Pyrimidine Biosynthesis: 1, 2
- Cellulose Metabolism: 1, 1
- Glycogen Metabolism: 1, 3
- Glyoxylate Biosynthesis: 1, 0
- Urea cycle/amino group metabolism: 1, 1
- Bile acid metabolism: 1, 1
- Nucleotide sugar metabolism: 1, 3
- Peptidoglycan biosynthesis: 1, 11
- Ubiquinone and other terpenoid-quinone biosynthesis: 1, 1
- CoA Biosynthesis: 1, 1
- Tetrahydrobiopterin: 1, 1
- COA SYNTHESIS: 1, 1
- Tetrahydramethanopterin Biosynthesis: 1, 1
- Cholesterol metabolism: 1, 2
- Teichoic acid biosynthesis: 1, 2
- Nucleotides: 1, 2
- Fatty Acid Degradation: 1, 5
- Lipids: 1, 3
- Fatty acid elongation: 1, 3
- One carbon pool by folate: 1, 2
- Alternate Carbon and Nitrogen source, Amines and Polyamines Metabolism: 1, 2
- Lipopolysaccharide biosynthesis: 1, 1
- LPS Biosynthesis - adphep: 1, 0
- N-Glycan Degradation: 1, 3
- Nitrate Reduction Pathway: 1, 1
- Laminarine Metabolism: 1, 3
- Raffinose Metabolism: 1, 1
- IMP Biosynthesis: 1, 1
- Cofactor and Prosthetic Group Metabolism: 1, 5
- ORN transport: 1, 1
- Putative Transporters: 1, 1
- Energy Metabolism: 1, 0
- Pyridoxine Metabolism: 1, 1
- Citrate cycle (TCA cycle): 1, 2
- aminophosphonate metabolism: 1, 1
- Other Amino Acid Metabolism: 1, 1
- Alanine, aspartate and glutamate metabolism: 1, 1
- Cofactor and Prosthetic Group Biosynthesis, Porphyrin and Chlorophyll Metabolism: 1, 2
- Transport, Inner Membrane: 1, 2
- Nicotinate and nicotinamide metabolism: 1, 1
- UTP/CTP de novo Synthesis: 1, 2
- Heme synthesis: 1, 2
- Nitrite metabolism: 1, 1
- Lysine biosynthesis: 1, 1
- Glycolysis: 1, 2
- Aromatic Acid Breakdown: 1, 1
- UREA CYCLE: 1, 1
- Arachidonic acid metabolism: 1, 1
- Styrene degradation: 1, 1
- Aminobenzoate degradation: 1, 1

Biomass reaction BT_Biomass: 0.26278 L-Alanine + 0.129827 L-Arginine + 0.186503 L-Asparagine + 0.186503 L-Aspartate + 0.100722 L-Cysteine + 0.261757 L-Glutamine + 0.261757 L-Glutamate + 0.23047 Glycine + 0.0641877 L-Histidine + 0.215576 L-Isoleucine + 0.358127 L-Leucine + 0.369262 L-Lysine + 0.120561 L-Methionine + 0.218902 L-Phenylalanine + 0.224812 L-Proline + 0.27863 L-Serine + 0.165401 L-Threonine + 0.0311832 L-Tryptophan + 0.254179 L-Tyrosine + 0.250896 L-Valine + 0.0123208 dATP + 0.00930569 dCTP + 0.0124297 dGTP + 0.00924205 dTTP + 0.0474187 CTP + 0.0377681 GTP + 0.0422727 UTP + 0.010648 "phosphatidylethanolamine (didodecanoyl, n-C12:0)" + 0.010648 "phosphatidylethanolamine (ditetradecanoyl, n-C14:0)" + 0.010648 "phosphatidylethanolamine (dihexadecanoyl, n-C16:0)" + 0.010648 "phosphatidylethanolamine (dioctadecanoyl, n-C18:0)" + 0.010648 "phosphatidylethanolamine (dioctadec-11-enoyl, n-C18:1)" + 0.010648 "Phosphatidylglycerol (didodecanoyl, n-C12:0)" + 0.010648 "Phosphatidylglycerol (ditetradecanoyl, n-C14:0)" + 0.010599 "Phosphatidylglycerol (dihexadecanoyl, n-C16:0)" + 0.010648 "Phosphatidylglycerol (dioctadecanoyl, n-C18:0)" + 0.010648 "Phosphatidylglycerol (dioctadec-11-enoyl, n-C18:1)" + 0.010648 "cardiolipin (tetratetradecanoyl, n-C14:0)" + 0.010648 "cardiolipin (tetrahexadecanoyl, n-C16:0)" + 0.010648 "cardiolipin (tetraoctadecanoyl, n-C18:0)" + 0.010648 "Phosphatidylglycerol (14-methyl-hexadecanoyl, anteiso-C17)" + 0.010648 "Phosphatidylglycerol (15-methyl-hexadecanoyl, iso-C17)" + 0.010648 "Phosphatidylethanolamine (12-methyl-tetradecanoyl, anteiso-C15)" + 0.010648 "Phosphatidylethanolamine (14-methyl-hexadecanoyl, anteiso-C17)" + 0.010648 "Phosphatidylethanolamine (12-methyl-tridecanoyl, iso-C14)" + 0.010648 "Phosphatidylethanolamine (13-methyl-tetradecanoyl, iso-C15)" + 0.010648 "Phosphatidylethanolamine (14-methyl-pentadecanoyl, iso-C16)" + 0.010648 "Phosphatidylethanolamine (15-methyl-hexadecanoyl, iso-C17)" + 0.191179 potassium + 0.012745 Ammonium + 0.008496 magnesium + 0.10299 Calcium + 0.013822 Fe2+ + 0.000677 Mn2+ + 0.000333 Zinc + 2.5e-05 Co2+ + 0.005098 Chloride + 0.004248 Sulfate + 0.000279167 Acetyl-CoA + 0.0001675 Coenzyme A + 3.12667e-05 Malonyl-CoA + 0.00178667 Nicotinamide adenine dinucleotide + 4.46667e-05 Nicotinamide adenine dinucleotide - reduced + 0.000111667 Nicotinamide adenine dinucleotide phosphate + 0.000335 Nicotinamide adenine dinucleotide phosphate - reduced + 0.000223333 Flavin adenine dinucleotide oxidized + 0.000223333 "5,6,7,8-Tetrahydrofolate" + 0.000223333 "5,10-Methylenetetrahydrofolate" + 0.000223333 5-Methyltetrahydrofolate + 0.000223333 Thiamine diphosphate + 0.000223333 Pyridoxal 5'-phosphate + 0.000223333 Adenosylcobalamin + 5.53526e-05 Undecaprenyl diphosphate + 0.000223333 10-Formyltetrahydrofolate + 0.000223333 chorismate + 0.000223333 S-Adenosyl-L-methionine + 0.000223333 Riboflavin + 2e-06 Biotin + 2e-06 Heme D + 18.5583 ATP + 14.354 H2O => 18.526 ADP + 18.526 H+ + 18.526 Phosphate + 0.203009 Diphosphate